Lysine metabolism in Escherichia coli KTE150
Subsystem of AGORA2 Escherichia coli KTE150, a genome-scale metabolic model of Escherichia coli KTE150, version 2.01. It holds 21 reactions and 26 genes.

- N2-Acetyl-L-aminoadipyl-delta-phosphate + NADPH → N2-Acetyl-L-aminoadipate semialdehyde + NADP+ + phosphate in the cytosol. Lysine biosynthesis AAA pathway 2/AcetylCoA to Lysine, encoded by WK9_RS05555 or WP_000799949.1 or WP_001289165.1.
- H2O + Lysopine + NADP+ ⇌ H+ + L-lysine + NADPH + Pyruvate in the cytosol. N2-(D-1-carboxylethyl)-L-lysine:NADP+ oxidoreductase (L-lysine-forming), encoded by WP_001524147.1 or WK9_RS20445.
- L-lysine ⇌ (3S)-3,6-Diaminohexanoate in the cytosol. Lysine 2,3-aminomutase (EC 5.4.3.2), encoded by WK9_RS01620.
- H+ + L-lysine → 1,5-Diaminopentane + CO2 in the cytosol. lysine decarboxylase (EC 4.1.1.18), encoded by (WP_001295380.1 or WP_001523719.1) or WK9_RS01695 or WK9_RS21730.
- 1,5-Diaminopentane + 2-Oxoglutarate → L-glutamate + H2O + H+ + Piperideine in the cytosol. Cadaverine aminotranferase, no gene assigned.
- 5-Aminopentanoate + 2-Oxoglutarate ⇌ L-glutamate + 5-Oxopentanoate in the cytosol. 5-aminopentanoate:2-oxoglutarate aminotransferase (EC 2.6.1.48), no gene assigned.
- 2-Oxoglutarate + N-Succinyl-LL-2,6-diaminoheptanedioate ⇌ L-glutamate + N-Succinyl-2-L-amino-6-oxoheptanedioate in the cytosol. succinyldiaminopimelate transaminase (EC 2.6.1.17), encoded by 1169392.3.3555_8.peg.
- H2O + NAD+ + 5-Oxopentanoate ⇌ Glutarate + 2 H+ + NADH in the cytosol. glutarate-semialdehyde:NAD+ oxidoreductase (EC 1.2.1.20), no gene assigned.
- ATP + CoA + Glutarate → ADP + glutaryl-CoA(5-) + phosphate in the cytosol. glutaryl-CoA synthetase (EC 6.2.1.6), no gene assigned.
- 2 H2O + NAD+ + Piperideine → 5-Aminopentanoate + H+ + NADH in the cytosol. Piperideine dehydrogenase (EC 1.5.1), no gene assigned.
- L-lysine ⇌ D-lysine in the cytosol. Lysine racemase, encoded by WK9_RS03230 or WK9_RS10900.
- D-lysine ⇌ 2,5-Diaminohexanoate in the cytosol. D-2,6-Diaminohexanoic acid 5,6-aminomutase, encoded by WP_000045295.1.
- L-Aspartate 4-semialdehyde + Pyruvate ⇌ 4-hydroxy-tetrahydrodipicolinate + H2O + H+ in the cytosol. 4-hydroxy-tetrahydrodipicolinate synthase, encoded by 1169392.3.104.peg or 1169392.3.2639.peg or 1169392.3.847.peg.
- 4-hydroxy-tetrahydrodipicolinate + H+ + NADH ⇌ H2O + NAD+ + 2,3,4,5-Tetrahydrodipicolinate in the cytosol. 4-hydroxy-tetrahydrodipicolinate reductase, encoded by 1169392.3.66.peg.
- H2O + Succinyl-CoA + 2,3,4,5-Tetrahydrodipicolinate → CoA + N-Succinyl-2-L-amino-6-oxoheptanedioate in the cytosol. tetrahydrodipicolinate succinylase (EC 2.3.1.117), encoded by 1169392.3.218.peg.
- H2O + N6-Acetyl-LL-2,6-diaminoheptanedioate ⇌ LL-2,6-Diaminoheptanedioate + Acetate in the cytosol. N-acetyl-L,L-diaminopimelate deacetylase (EC 3.5.1.47), encoded by 1169392.3.4061_17.peg.
- LL-2,6-Diaminoheptanedioate ⇌ meso-2,6-Diaminoheptanedioate in the cytosol. diaminopimelate epimerase (EC 5.1.1.7), encoded by WK9_RS03495 or WP_001160648.1.
- meso-2,6-Diaminoheptanedioate + H+ → CO2 + L-lysine in the cytosol. diaminopimelate decarboxylase (EC 4.1.1.20), encoded by 1169392.3.2336_21.peg or 1169392.3.4074_22.peg.
- S-Adenosyl-L-methionine + Peptidyl-L-lysine → Protein N6-Methyl-L-Lysine + S-Adenosyl-L-homocysteine in the cytosol. HMR 6975 (EC 2.1.1.43), encoded by WK9_RS11430.
- Protein N6-Methyl-L-Lysine + S-Adenosyl-L-methionine → Protein N6,N6-dimethyl-L-lysine + S-Adenosyl-L-homocysteine in the cytosol. S-Adenosyl-L-Methionine:Cytochrome-C-L-Lysine N6-Methyltransferase (EC 2.1.1.43), encoded by WK9_RS11430.
- H2O + N-Succinyl-LL-2,6-diaminoheptanedioate → LL-2,6-Diaminoheptanedioate + Succinate in the cytosol. succinyl-diaminopimelate desuccinylase (EC 3.5.1.18), encoded by 1169392.3.2632.peg.